One subsystem of KBase model GCF_000175095.2, a genome-scale metabolic model of Nitrosomonas sp. AL212: 13 reactions and 14 genes.
The model file names no subsystems; reactions are grouped by the subsystem or pathway that their identifiers have in BiGG, VMH, KEGG or MetaCyc, so a group may be only a fragment of its pathway.

1. L-Aspartic acid:oxygen oxidoreductase (deaminating), EC 1.4.3.16, 1.4.3.2
   H2O + O2 + L-Aspartate => NH3 + H2O2 + Oxaloacetate  (cytosol)
   Genes: NAL212_RS04250

2. L-Aspartate:2-oxoglutarate aminotransferase, EC 2.6.1.1
   2-Oxoglutarate + L-Aspartate <=> L-Glutamate + Oxaloacetate  (cytosol)
   Genes: NAL212_RS06870

3. L-glutamine:D-fructose-6-phosphate isomerase (deaminating), EC 2.6.1.16
   L-Glutamine + D-fructose-6-phosphate <=> L-Glutamate + D-Glucosamine phosphate  (cytosol)
   Genes: NAL212_RS01740

4. L-Glutamate:ammonia ligase (ADP-forming), EC 6.3.1.2
   ATP + NH3 + L-Glutamate => ADP + Phosphate + L-Glutamine + H+  (cytosol)
   Genes: NAL212_RS09000

5. L-Glutamine amidohydrolase, EC 3.5.1.2, 3.5.1.38, 6.3.5.4
   H2O + L-Glutamine => NH3 + L-Glutamate  (cytosol)
   Genes: NAL212_RS03430

6. L-Glutamate:NADP+ oxidoreductase (deaminating), EC 1.4.1.3, 1.4.1.4
   H2O + NADP + L-Glutamate <=> NADPH + NH3 + 2-Oxoglutarate + H+  (cytosol)
   Genes: NAL212_RS00130

7. L-Glutamate:NADP+ oxidoreductase (transaminating), EC 1.4.1.13
   NADP + 2 L-Glutamate <=> NADPH + 2-Oxoglutarate + L-Glutamine + H+  (cytosol)
   Genes: NAL212_RS15900 and NAL212_RS02380

8. L-Alanine:glyoxylate aminotransferase, EC 2.6.1.44
   L-Alanine + Glyoxalate <=> Pyruvate + Glycine  (cytosol)
   Genes: NAL212_RS00670

9. L-Alanine:NAD+ oxidoreductase (deaminating), EC 1.4.1.1
   H2O + NAD + L-Alanine <=> NADH + NH3 + Pyruvate + H+  (cytosol)
   Genes: NAL212_RS06760

10. Succinate-semialdehyde:NAD+ oxidoreductase, EC 1.2.1.16, 1.2.1.24
   H2O + NAD + 4-Oxobutanoate => NADH + Succinate + 2 H+  (cytosol)
   Genes: NAL212_RS13010 and NAL212_RS13790

11. L-Citrulline:L-aspartate ligase (AMP-forming), EC 6.3.4.5
   ATP + L-Aspartate + Citrulline <=> PPi + AMP + 2 H+ + L-Argininosuccinate  (cytosol)
   Genes: NAL212_RS04810

12. 2-(Nomega-L-arginino)succinate arginine-lyase (fumarate-forming), EC 4.3.2.1
   L-Argininosuccinate <=> L-Arginine + Fumarate  (cytosol)
   Genes: NAL212_RS08410

13. L-Aspartate:ammonia ligase (AMP-forming), EC 6.3.1.1, 6.3.5.4
   ATP + NH3 + L-Aspartate => PPi + AMP + 2 H+ + L-Asparagine  (cytosol)

Subsystem: Alanine, aspartate and glutamate metabolism